AGORA 1.03 Fusobacterium russii ATCC 25533: NAD metabolism
Organism: Fusobacterium russii ATCC 25533
19 reactions and 13 genes.

1. L-aspartate oxidase, EC 1.4.3.16, 1.4.3.2
   L-aspartate(1-) + H2O + O2 -> Hydrogen peroxide + Ammonium + Oxaloacetate  (cytosol)
   Genes: g.31680.CDS.551

2. L-aspartate oxidase, EC 1.5.99
   L-aspartate(1-) + Fumarate -> H+ + Iminoaspartate + Succinate  (cytosol)

3. quinolinate synthase, EC 2.5.1.72
   Dihydroxyacetone phosphate + Iminoaspartate -> 2 H2O + phosphate + quinolinate(2-)  (cytosol)
   Genes: 1278306.3.peg.309

4. Nicotinate-Nucleotide Diphosphorylase (Carboxylating), EC 2.4.2.19
   2 H+ + 5-Phospho-alpha-D-ribose 1-diphosphate + quinolinate(2-) -> CO2 + Nicotinate D-ribonucleotide + Diphosphate  (cytosol)
   Genes: 1278306.3.peg.307

5. Nicotinate-Nucleotide Adenylyltransferase, EC 2.7.7.1, 2.7.7.18
   ATP + H+ + Nicotinate D-ribonucleotide -> Deamino-NAD+ + Diphosphate  (cytosol)
   Genes: 1278306.3.peg.164

6. NAD synthase (nh3), EC 6.3.1.5, 6.3.5.1
   ATP + Deamino-NAD+ + Ammonium -> AMP + H+ + NAD+ + Diphosphate  (cytosol)
   Genes: 1278306.3.peg.418

7. NAD Synthase (Glutamine-Hydrolysing), EC 6.3.5.1
   ATP + Deamino-NAD+ + L-glutamine + H2O -> AMP + L-glutamate(1-) + H+ + NAD+ + Diphosphate  (cytosol)

8. Nicotinate-nucleotide dimethylbenzimidazole phosphoribosyltransferase, EC 2.4.2.21
   5,6-Dimethylbenzimidazole + Nicotinate D-ribonucleotide -> N1-(5-Phospho-alpha-D-ribosyl)-5,6-dimethylbenzimidazole + H+ + Nicotinate  (cytosol)
   Genes: g.31680.CDS.1156

9. NAPRTase, EC 2.4.2.11
   H+ + Nicotinate + 5-Phospho-alpha-D-ribose 1-diphosphate -> Nicotinate D-ribonucleotide + Diphosphate  (cytosol)
   Genes: g.31680.CDS.755

10. nucleotide phosphatase, EC 2.4.2.1
   H+ + Nicotinate + alpha-D-Ribose 1-phosphate <-> Nicotinate D-ribonucleoside + phosphate  (cytosol)
   Genes: g.31680.CDS.1555

11. L-aspartate oxidase, EC 1.4.3.16
   L-aspartate(1-) + O2 -> Hydrogen peroxide + H+ + Iminoaspartate  (cytosol)
   Genes: g.31680.CDS.551

12. L-aspartate oxidase
   L-aspartate(1-) + FMN -> Reduced FMN + H+ + Iminoaspartate  (cytosol)
   Genes: 1278306.3.peg.308

13. NAD Kinase, EC 2.7.1.23
   ATP + NAD+ -> ADP + H+ + NADP+  (cytosol)
   Genes: g.31680.CDS.185

14. NAD kinase (dTTP), EC 2.7.1.23
   dTTP + NAD+ -> dTDP + H+ + NADP+  (cytosol)
   Genes: g.31680.CDS.185

15. NAD Nucleosidase, EC 3.2.2.5, 3.2.2.6, 3.5.1.-
   H2O + NAD+ -> ADPribose + H+ + Nicotinamide  (cytosol)

16. nicotinamidase, EC 3.5.1.19
   H2O + Nicotinamide -> Nicotinate + Ammonium  (cytosol)
   Genes: g.31680.CDS.609

17. Purine-Nucleoside Phosphorylase, EC 2.4.2, 2.4.2.1
   phosphate + N-Ribosylnicotinamide <-> H+ + Nicotinamide + alpha-D-Ribose 1-phosphate  (cytosol)
   Genes: g.31680.CDS.1555

18. nicotinamide-nucleotide adenylyltransferase, EC 2.7.7.1, 2.7.7.18
   ATP + H+ + NMN -> NAD+ + Diphosphate  (cytosol)
   Genes: g.31680.CDS.517

19. NMN phosphatase
   ADP + H+ + NMN -> ATP + N-Ribosylnicotinamide  (cytosol)
   Genes: g.31680.CDS.1663